modelSCE_Humantransferin (edkerk/pcSecYeastSpecies): Reactions with no subsystem (part 77 of 128)
Organism: Saccharomyces cerevisiae S288C
21260 reactions and 874 genes.

- YKL024C_folding -> YKL024C_misfolding in the cytoplasm. YKL024C Misfolding, no gene assigned.
- YKL024C_misfolding -> YKL024C_subunit in the cytoplasm. YKL024C Misfolding, no gene assigned.
- 265 H2O + 265 ATP + YKL024C_subunit -> 265 H+ + 265 phosphate + 15 L-glutamate + 5 L-methionine + 12 L-alanine + 9 L-glutamine + 265 ADP + 16 L-aspartate + 13 L-glycine + 13 L-arginine + 6 L-asparagine + 16 L-serine + 4 L-cysteine + 2 L-histidine + 15 L-isoleucine + 7 L-proline + 9 L-threonine + 4 L-tyrosine + 15 L-leucine + 17 L-lysine + 12 L-phenylalanine + 15 L-valine in the cytoplasm. r_YKL024C_subunit_degradation, no gene assigned.
- YKL035W_peptide -> YKL035W_folding in the cytoplasm. YKL035W folding into c, no gene assigned.
- YKL035W_folding -> YKL035W_misfolding in the cytoplasm. YKL035W Misfolding, no gene assigned.
- YKL035W_misfolding -> YKL035W_subunit in the cytoplasm. YKL035W Misfolding, no gene assigned.
- 648 H2O + 648 ATP + YKL035W_subunit -> 648 H+ + 648 phosphate + 31 L-glutamate + 8 L-methionine + 23 L-alanine + 12 L-glutamine + 648 ADP + 31 L-aspartate + 30 L-glycine + 26 L-arginine + 33 L-asparagine + 39 L-serine + 4 L-cysteine + 16 L-histidine + 34 L-isoleucine + 21 L-proline + 29 L-threonine + 3 L-tryptophan + 11 L-tyrosine + 57 L-leucine + 35 L-lysine + 21 L-phenylalanine + 36 L-valine in the cytoplasm. r_YKL035W_subunit_degradation, no gene assigned.
- YKL060C_peptide -> YKL060C_folding in the cytoplasm. YKL060C folding into c, no gene assigned.
- YKL060C_folding -> YKL060C_misfolding in the cytoplasm. YKL060C Misfolding, no gene assigned.
- YKL060C_misfolding -> YKL060C_subunit in the cytoplasm. YKL060C Misfolding, no gene assigned.
- 466 H2O + 466 ATP + YKL060C_subunit -> 466 H+ + 466 phosphate + 31 L-glutamate + 9 L-methionine + 33 L-alanine + 9 L-glutamine + 466 ADP + 18 L-aspartate + 30 L-glycine + 10 L-arginine + 18 L-asparagine + 20 L-serine + 5 L-cysteine + 12 L-histidine + 23 L-isoleucine + 16 L-proline + 20 L-threonine + 3 L-tryptophan + 15 L-tyrosine + 24 L-leucine + 27 L-lysine + 15 L-phenylalanine + 22 L-valine in the cytoplasm. r_YKL060C_subunit_degradation, no gene assigned.
- YKL067W_peptide -> YKL067W_folding in the cytoplasm. YKL067W folding into c, no gene assigned.
- YKL067W_folding -> YKL067W_misfolding in the cytoplasm. YKL067W Misfolding, no gene assigned.
- YKL067W_misfolding -> YKL067W_subunit in the cytoplasm. YKL067W Misfolding, no gene assigned.
- 198 H2O + 198 ATP + YKL067W_subunit -> 198 H+ + 198 phosphate + 11 L-glutamate + 4 L-methionine + 9 L-alanine + 6 L-glutamine + 198 ADP + 9 L-aspartate + 14 L-glycine + 8 L-arginine + 4 L-asparagine + 11 L-serine + L-cysteine + 3 L-histidine + 9 L-isoleucine + 6 L-proline + 6 L-threonine + 4 L-tryptophan + 3 L-tyrosine + 12 L-leucine + 14 L-lysine + 7 L-phenylalanine + 13 L-valine in the cytoplasm. r_YKL067W_subunit_degradation, no gene assigned.
- YKL069W_peptide -> YKL069W_folding in the cytoplasm. YKL069W folding into c, no gene assigned.
- YKL069W_folding -> YKL069W_misfolding in the cytoplasm. YKL069W Misfolding, no gene assigned.
- YKL069W_misfolding -> YKL069W_subunit in the cytoplasm. YKL069W Misfolding, no gene assigned.
- 234 H2O + 234 ATP + YKL069W_subunit -> 234 H+ + 234 phosphate + 12 L-glutamate + 3 L-methionine + 11 L-alanine + 7 L-glutamine + 234 ADP + 11 L-aspartate + 15 L-glycine + 11 L-asparagine + 15 L-serine + 6 L-cysteine + 6 L-histidine + 13 L-isoleucine + 4 L-proline + 8 L-threonine + 3 L-tryptophan + 6 L-tyrosine + 16 L-leucine + 13 L-lysine + 7 L-phenylalanine + 14 L-valine in the cytoplasm. r_YKL069W_subunit_degradation, no gene assigned.
- YKL080W_peptide -> YKL080W_translocate_1 in the cytoplasm. YKL080W_Post_translation_PSTA_sec_RAC_complex, no gene assigned.
- H2O + ATP + YKL080W_translocate_1 -> H+ + phosphate + ADP + YKL080W_translocate_2 in the cytoplasm. YKL080W_Post_translation_PSTA_sec_Ssa1_Ydj1_Snl1_complex, no gene assigned.
- YKL080W_translocate_2 -> YKL080W_translocate_3 in the cytoplasm. YKL080W_Post_translation_PSTA_sec_SEC61SEC63C_complex, no gene assigned.
- YKL088W_peptide -> YKL088W_folding in the cytoplasm. YKL088W folding into c, no gene assigned.
- YKL088W_folding -> YKL088W_misfolding in the cytoplasm. YKL088W Misfolding, no gene assigned.
- YKL088W_misfolding -> YKL088W_subunit in the cytoplasm. YKL088W Misfolding, no gene assigned.
- 742 H2O + 742 ATP + YKL088W_subunit -> 742 H+ + 742 phosphate + 62 L-glutamate + 13 L-methionine + 29 L-alanine + 41 L-glutamine + 742 ADP + 41 L-aspartate + 20 L-glycine + 24 L-arginine + 43 L-asparagine + 44 L-serine + 2 L-cysteine + 13 L-histidine + 39 L-isoleucine + 26 L-proline + 33 L-threonine + 5 L-tryptophan + 8 L-tyrosine + 35 L-leucine + 46 L-lysine + 18 L-phenylalanine + 30 L-valine in the cytoplasm. r_YKL088W_subunit_degradation, no gene assigned.
- YKL094W_peptide -> YKL094W_translocate_1 in the cytoplasm. YKL094W_Post_translation_PSTA_sec_RAC_complex, no gene assigned.
- H2O + ATP + YKL094W_translocate_1 -> H+ + phosphate + ADP + YKL094W_translocate_2 in the cytoplasm. YKL094W_Post_translation_PSTA_sec_Ssa1_Ydj1_Snl1_complex, no gene assigned.
- YKL094W_translocate_2 -> YKL094W_translocate_3 in the cytoplasm. YKL094W_Post_translation_PSTA_sec_SEC61SEC63C_complex, no gene assigned.
- YKL103C_peptide -> YKL103C_translocate_1 in the cytoplasm. YKL103C_Post_translation_PSTA_sec_RAC_complex, no gene assigned.
- H2O + ATP + YKL103C_translocate_1 -> H+ + phosphate + ADP + YKL103C_translocate_2 in the cytoplasm. YKL103C_Post_translation_PSTA_sec_Ssa1_Ydj1_Snl1_complex, no gene assigned.
- YKL103C_translocate_2 -> YKL103C_translocate_3 in the cytoplasm. YKL103C_Post_translation_PSTA_sec_SEC61SEC63C_complex, no gene assigned.
- 3 Glucose(3)Mannose(9)GlucoseNAc(2)-PP-dolichol + YKL103C -> 3 dolichyl phosphate + YKL103C_G3M9 in the endoplasmic reticulum. YKL103C_ERNG_NG_OSTC_complex ER N-glycosylation, no gene assigned.
- 3 H2O + YKL103C_G3M9 -> 3 D-glucose + YKL103C_G2M9 in the endoplasmic reticulum. YKL103C_ERNG_FLI_NG_Cwh41p_complex ER Glycan trimming I, no gene assigned.
- 3 H2O + YKL103C_G2M9 -> 3 D-glucose + YKL103C_G1M9 in the endoplasmic reticulum. YKL103C_ERNG_FLII_NG_Rot2p_complex ER Glycan trimming II, no gene assigned.
- 3 H2O + YKL103C_G1M9 -> 3 D-glucose + YKL103C_M9 in the endoplasmic reticulum. YKL103C_ERNG_FLIII_NG_Rot2p_complex ER Glycan trimming III, no gene assigned.
- 3 H2O + YKL103C_M9 -> 3 D-mannose + YKL103C_M8 in the endoplasmic reticulum. YKL103C_ERNG_FLIV_NG_Mns1p_complex ER demanosylation I, no gene assigned.
- H2O + GTP + YKL103C_M8 -> H+ + phosphate + GDP + YKL103C_M8_COP_coated in the endoplasmic reticulum. YKL103C_M8_s_COPII_normal_ERGL1A_sec_Sec12p_Sar1p_Sec23p_Sec24p_Erv29p_Bet1p_Bos1p_complex Pre budding complex forming for soluble proteins, no gene assigned.
- 13 H2O + 13 ATP + YKL103C_M9 -> 13 H+ + 13 phosphate + 13 ADP + YKL103C_M9_misf in the endoplasmic reticulum. YKL103C M9 ERAD misfold sec Kar2p complex, no gene assigned.
- YKL103C_M9_misf -> YKL103C_M9_misf_G1 in the endoplasmic reticulum. YKL103C M9 ERAD2B, no gene assigned.
- 3 H2O + YKL103C_M9_misf_G1 -> 3 D-mannose + YKL103C_M9_misf_G2 in the endoplasmic reticulum. YKL103C_M9_ER demanosylation_s_ERAD3A_sec_Mns1p_complex, no gene assigned.
- 3 H2O + YKL103C_M9_misf_G2 -> 3 D-mannose + YKL103C_M9_misf_G3 in the endoplasmic reticulum. YKL103C_M9_ERNG_FL_NG_Htm1p_Pdi1P complex ER demanosylation, no gene assigned.
- YKL103C_M9_misf_G3 -> YKL103C_M9_misf_G4 in the endoplasmic reticulum. YKL103C M9 GPImisfoldII, no gene assigned.
- YKL103C_M9_misf_G4 -> YKL103C_M9_misf_G5 in the endoplasmic reticulum. YKL103C_M9_Survaliancecplx formation of misfoled protein_Yos9p_Hrd3p_Hrd1p_Usa1p_Der1p, no gene assigned.
- YKL103C_M9_misf -> YKL103C_M9_misf2 in the endoplasmic reticulum. YKL103C M9 cycle accumulation, no gene assigned.
- 130 H2O + 130 ATP + YKL103C_M9_misf2 -> 130 H+ + 130 phosphate + 130 ADP + YKL103C_M9_misfolding_acc in the endoplasmic reticulum. YKL103C M9 cycle accumulation sec acc kar2p complex, no gene assigned.
- YKL104C_peptide -> YKL104C_folding in the cytoplasm. YKL104C folding into c, no gene assigned.
- YKL104C_folding -> YKL104C_misfolding in the cytoplasm. YKL104C Misfolding, no gene assigned.
- YKL104C_misfolding -> YKL104C_subunit in the cytoplasm. YKL104C Misfolding, no gene assigned.
- 932 H2O + 932 ATP + YKL104C_subunit -> 932 H+ + 932 phosphate + 53 L-glutamate + 12 L-methionine + 45 L-alanine + 27 L-glutamine + 932 ADP + 40 L-aspartate + 48 L-glycine + 36 L-arginine + 30 L-asparagine + 51 L-serine + 16 L-cysteine + 21 L-histidine + 53 L-isoleucine + 27 L-proline + 34 L-threonine + 4 L-tryptophan + 21 L-tyrosine + 76 L-leucine + 45 L-lysine + 27 L-phenylalanine + 52 L-valine in the cytoplasm. r_YKL104C_subunit_degradation, no gene assigned.
- YKL127W_peptide -> YKL127W_folding in the cytoplasm. YKL127W folding into c, no gene assigned.
- YKL127W_folding -> YKL127W_misfolding in the cytoplasm. YKL127W Misfolding, no gene assigned.
- YKL127W_misfolding -> YKL127W_subunit in the cytoplasm. YKL127W Misfolding, no gene assigned.
- 741 H2O + 741 ATP + YKL127W_subunit -> 741 H+ + 741 phosphate + 34 L-glutamate + 6 L-methionine + 41 L-alanine + 13 L-glutamine + 741 ADP + 34 L-aspartate + 54 L-glycine + 23 L-arginine + 27 L-asparagine + 34 L-serine + 7 L-cysteine + 10 L-histidine + 42 L-isoleucine + 30 L-proline + 31 L-threonine + 7 L-tryptophan + 24 L-tyrosine + 46 L-leucine + 44 L-lysine + 32 L-phenylalanine + 32 L-valine in the cytoplasm. r_YKL127W_subunit_degradation, no gene assigned.
- YKL140W_peptide -> YKL140W_folding in the cytoplasm. YKL140W folding into c, no gene assigned.
- YKL140W_folding -> YKL140W_misfolding in the cytoplasm. YKL140W Misfolding, no gene assigned.
- YKL140W_misfolding -> YKL140W_subunit in the cytoplasm. YKL140W Misfolding, no gene assigned.
- 712 H2O + 712 ATP + YKL140W_subunit -> 712 H+ + 712 phosphate + 26 L-glutamate + 12 L-methionine + 28 L-alanine + 16 L-glutamine + 712 ADP + 37 L-aspartate + 15 L-glycine + 24 L-arginine + 37 L-asparagine + 49 L-serine + 6 L-cysteine + 19 L-histidine + 48 L-isoleucine + 25 L-proline + 29 L-threonine + 9 L-tryptophan + 15 L-tyrosine + 55 L-leucine + 33 L-lysine + 34 L-phenylalanine + 32 L-valine in the cytoplasm. r_YKL140W_subunit_degradation, no gene assigned.
- YKL146W_peptide -> YKL146W_translocate_1 in the cytoplasm. YKL146W_Post_translation_PSTA_sec_RAC_complex, no gene assigned.
- H2O + ATP + YKL146W_translocate_1 -> H+ + phosphate + ADP + YKL146W_translocate_2 in the cytoplasm. YKL146W_Post_translation_PSTA_sec_Ssa1_Ydj1_Snl1_complex, no gene assigned.
- YKL146W_translocate_2 -> YKL146W_translocate_3 in the cytoplasm. YKL146W_Post_translation_PSTA_sec_SEC61SEC63C_complex, no gene assigned.
- YKL152C_peptide -> YKL152C_folding in the cytoplasm. YKL152C folding into c, no gene assigned.
- YKL152C_folding -> YKL152C_misfolding in the cytoplasm. YKL152C Misfolding, no gene assigned.
- YKL152C_misfolding -> YKL152C_subunit in the cytoplasm. YKL152C Misfolding, no gene assigned.
- 321 H2O + 321 ATP + YKL152C_subunit -> 321 H+ + 321 phosphate + 17 L-glutamate + 3 L-methionine + 24 L-alanine + 8 L-glutamine + 321 ADP + 16 L-aspartate + 15 L-glycine + 12 L-arginine + 11 L-asparagine + 15 L-serine + 4 L-histidine + 11 L-isoleucine + 16 L-proline + 8 L-threonine + 5 L-tryptophan + 9 L-tyrosine + 28 L-leucine + 24 L-lysine + 6 L-phenylalanine + 16 L-valine in the cytoplasm. r_YKL152C_subunit_degradation, no gene assigned.
- YKL165C_peptide -> YKL165C_translocate_1 in the cytoplasm. YKL165C signal peptide recognition, no gene assigned.
- YKL165C_translocate_1 -> YKL165C_translocate_2 in the cytoplasm. YKL165C signal peptide recognition, no gene assigned.
- 2 H2O + 2 GTP + YKL165C_translocate_2 -> H+ + 2 phosphate + 2 GDP + YKL165C_translocate_3 in the cytoplasm. Biding of YKL165C-SRPC-SRC to the translocator SEC61C SRCPC and SRC dissociation, no gene assigned.
- 2 H2O + 2 GTP + YKL165C_translocate_2 -> H+ + 2 phosphate + 2 GDP + YKL165C_translocate_3 in the cytoplasm. Biding of YKL165C-SRPC-SRC to the translocator SEC61C alternative SRCPC and SRC dissociation, no gene assigned.
- YKL174C_peptide -> YKL174C_translocate_1 in the cytoplasm. YKL174C_Post_translation_PSTA_sec_RAC_complex, no gene assigned.
- H2O + ATP + YKL174C_translocate_1 -> H+ + phosphate + ADP + YKL174C_translocate_2 in the cytoplasm. YKL174C_Post_translation_PSTA_sec_Ssa1_Ydj1_Snl1_complex, no gene assigned.
- YKL174C_translocate_2 -> YKL174C_translocate_3 in the cytoplasm. YKL174C_Post_translation_PSTA_sec_SEC61SEC63C_complex, no gene assigned.
- YKL181W_peptide -> YKL181W_folding in the cytoplasm. YKL181W folding into c, no gene assigned.
- YKL181W_folding -> YKL181W_misfolding in the cytoplasm. YKL181W Misfolding, no gene assigned.
- YKL181W_misfolding -> YKL181W_subunit in the cytoplasm. YKL181W Misfolding, no gene assigned.
- 555 H2O + 555 ATP + YKL181W_subunit -> 555 H+ + 555 phosphate + 27 L-glutamate + 12 L-methionine + 30 L-alanine + 15 L-glutamine + 555 ADP + 35 L-aspartate + 32 L-glycine + 26 L-arginine + 18 L-asparagine + 33 L-serine + 8 L-cysteine + 12 L-histidine + 37 L-isoleucine + 15 L-proline + 17 L-threonine + L-tryptophan + 10 L-tyrosine + 35 L-leucine + 23 L-lysine + 10 L-phenylalanine + 32 L-valine in the cytoplasm. r_YKL181W_subunit_degradation, no gene assigned.
- YKL182W_peptide -> YKL182W_folding in the cytoplasm. YKL182W folding into c, no gene assigned.
- YKL182W_folding -> YKL182W_misfolding in the cytoplasm. YKL182W Misfolding, no gene assigned.
- YKL182W_misfolding -> YKL182W_subunit in the cytoplasm. YKL182W Misfolding, no gene assigned.
- 2666 H2O + 2666 ATP + YKL182W_subunit -> 2666 H+ + 2666 phosphate + 136 L-glutamate + 43 L-methionine + 128 L-alanine + 72 L-glutamine + 2666 ADP + 114 L-aspartate + 134 L-glycine + 73 L-arginine + 98 L-asparagine + 147 L-serine + 15 L-cysteine + 39 L-histidine + 136 L-isoleucine + 109 L-proline + 131 L-threonine + 23 L-tryptophan + 62 L-tyrosine + 179 L-leucine + 139 L-lysine + 112 L-phenylalanine + 162 L-valine in the cytoplasm. r_YKL182W_subunit_degradation, no gene assigned.
- YKL184W_peptide -> YKL184W_folding in the cytoplasm. YKL184W folding into c, no gene assigned.
- YKL184W_folding -> YKL184W_misfolding in the cytoplasm. YKL184W Misfolding, no gene assigned.
- YKL184W_misfolding -> YKL184W_subunit in the cytoplasm. YKL184W Misfolding, no gene assigned.
- 605 H2O + 605 ATP + YKL184W_subunit -> 605 H+ + 605 phosphate + 32 L-glutamate + 8 L-methionine + 35 L-alanine + 12 L-glutamine + 605 ADP + 30 L-aspartate + 25 L-glycine + 16 L-arginine + 26 L-asparagine + 33 L-serine + 11 L-cysteine + 12 L-histidine + 24 L-isoleucine + 18 L-proline + 27 L-threonine + 3 L-tryptophan + 20 L-tyrosine + 46 L-leucine + 31 L-lysine + 26 L-phenylalanine + 32 L-valine in the cytoplasm. r_YKL184W_subunit_degradation, no gene assigned.
- YKL188C_peptide -> YKL188C_translocate_1 in the cytoplasm. YKL188C signal peptide recognition, no gene assigned.
- YKL188C_translocate_1 -> YKL188C_translocate_2 in the cytoplasm. YKL188C signal peptide recognition, no gene assigned.
- 2 H2O + 2 GTP + YKL188C_translocate_2 -> H+ + 2 phosphate + 2 GDP + YKL188C_translocate_3 in the cytoplasm. Biding of YKL188C-SRPC-SRC to the translocator SEC61C SRCPC and SRC dissociation, no gene assigned.
- 2 H2O + 2 GTP + YKL188C_translocate_2 -> H+ + 2 phosphate + 2 GDP + YKL188C_translocate_3 in the cytoplasm. Biding of YKL188C-SRPC-SRC to the translocator SEC61C alternative SRCPC and SRC dissociation, no gene assigned.
- 12 Glucose(3)Mannose(9)GlucoseNAc(2)-PP-dolichol + YKL188C -> 12 dolichyl phosphate + YKL188C_G3M9 in the endoplasmic reticulum. YKL188C_ERNG_NG_OSTC_complex ER N-glycosylation, no gene assigned.
- 12 H2O + YKL188C_G3M9 -> 12 D-glucose + YKL188C_G2M9 in the endoplasmic reticulum. YKL188C_ERNG_FLI_NG_Cwh41p_complex ER Glycan trimming I, no gene assigned.
- 12 H2O + YKL188C_G2M9 -> 12 D-glucose + YKL188C_G1M9 in the endoplasmic reticulum. YKL188C_ERNG_FLII_NG_Rot2p_complex ER Glycan trimming II, no gene assigned.
- 12 H2O + YKL188C_G1M9 -> 12 D-glucose + YKL188C_M9 in the endoplasmic reticulum. YKL188C_ERNG_FLIII_NG_Rot2p_complex ER Glycan trimming III, no gene assigned.
- 12 H2O + YKL188C_M9 -> 12 D-mannose + YKL188C_M8 in the endoplasmic reticulum. YKL188C_ERNG_FLIV_NG_Mns1p_complex ER demanosylation I, no gene assigned.
- H2O + GTP + YKL188C_M8 -> H+ + phosphate + GDP + YKL188C_M8_COP_coated in the endoplasmic reticulum. YKL188C_M8_COPII_TransM_ERGL1B_sec_Sec12p_Sar1p_Sec23p_Sec24p_Bet1p_Bos1p_complex Pre budding complex forming for soluble proteins, no gene assigned.
- 21 H2O + 21 ATP + YKL188C_M9 -> 21 H+ + 21 phosphate + 21 ADP + YKL188C_M9_misf in the endoplasmic reticulum. YKL188C M9 ERAD misfold sec Kar2p complex, no gene assigned.
- YKL188C_M9_misf -> YKL188C_M9_misf_G1 in the endoplasmic reticulum. YKL188C M9 ERAD2B, no gene assigned.
- 12 H2O + YKL188C_M9_misf_G1 -> 12 D-mannose + YKL188C_M9_misf_G2 in the endoplasmic reticulum. YKL188C_M9_ER demanosylation_s_ERAD3A_sec_Mns1p_complex, no gene assigned.
- 12 H2O + YKL188C_M9_misf_G2 -> 12 D-mannose + YKL188C_M9_misf_G3 in the endoplasmic reticulum. YKL188C_M9_ERNG_FL_NG_Htm1p_Pdi1P complex ER demanosylation, no gene assigned.
- YKL188C_M9_misf_G3 -> YKL188C_M9_misf_G4 in the endoplasmic reticulum. YKL188C M9 GPImisfoldII, no gene assigned.
- YKL188C_M9_misf_G4 -> YKL188C_M9_misf_G5 in the endoplasmic reticulum. YKL188C_M9_Survaliancecplx formation of misfoled protein_Yos9p_Hrd3p_Hrd1p_Usa1p_Der1p, no gene assigned.
- YKL188C_M9_misf -> YKL188C_M9_misf2 in the endoplasmic reticulum. YKL188C M9 cycle accumulation, no gene assigned.
- 210 H2O + 210 ATP + YKL188C_M9_misf2 -> 210 H+ + 210 phosphate + 210 ADP + YKL188C_M9_misfolding_acc in the endoplasmic reticulum. YKL188C M9 cycle accumulation sec acc kar2p complex, no gene assigned.
- YKL211C_peptide -> YKL211C_folding in the cytoplasm. YKL211C folding into c, no gene assigned.
- YKL211C_folding -> YKL211C_misfolding in the cytoplasm. YKL211C Misfolding, no gene assigned.
- YKL211C_misfolding -> YKL211C_subunit in the cytoplasm. YKL211C Misfolding, no gene assigned.
- 629 H2O + 629 ATP + YKL211C_subunit -> 629 H+ + 629 phosphate + 33 L-glutamate + 9 L-methionine + 32 L-alanine + 14 L-glutamine + 629 ADP + 23 L-aspartate + 32 L-glycine + 18 L-arginine + 23 L-asparagine + 39 L-serine + 9 L-cysteine + 15 L-histidine + 33 L-isoleucine + 24 L-proline + 23 L-threonine + 3 L-tryptophan + 16 L-tyrosine + 47 L-leucine + 34 L-lysine + 17 L-phenylalanine + 41 L-valine in the cytoplasm. r_YKL211C_subunit_degradation, no gene assigned.
- YKL212W_peptide -> YKL212W_translocate_1 in the cytoplasm. YKL212W_Post_translation_PSTA_sec_RAC_complex, no gene assigned.
- H2O + ATP + YKL212W_translocate_1 -> H+ + phosphate + ADP + YKL212W_translocate_2 in the cytoplasm. YKL212W_Post_translation_PSTA_sec_Ssa1_Ydj1_Snl1_complex, no gene assigned.
- YKL212W_translocate_2 -> YKL212W_translocate_3 in the cytoplasm. YKL212W_Post_translation_PSTA_sec_SEC61SEC63C_complex, no gene assigned.
- YKL215C_peptide -> YKL215C_folding in the cytoplasm. YKL215C folding into c, no gene assigned.
- YKL215C_folding -> YKL215C_misfolding in the cytoplasm. YKL215C Misfolding, no gene assigned.
- YKL215C_misfolding -> YKL215C_subunit in the cytoplasm. YKL215C Misfolding, no gene assigned.
- 1671 H2O + 1671 ATP + YKL215C_subunit -> 1671 H+ + 1671 phosphate + 74 L-glutamate + 19 L-methionine + 79 L-alanine + 36 L-glutamine + 1671 ADP + 78 L-aspartate + 125 L-glycine + 58 L-arginine + 58 L-asparagine + 105 L-serine + 14 L-cysteine + 28 L-histidine + 111 L-isoleucine + 53 L-proline + 79 L-threonine + 8 L-tryptophan + 35 L-tyrosine + 108 L-leucine + 84 L-lysine + 58 L-phenylalanine + 77 L-valine in the cytoplasm. r_YKL215C_subunit_degradation, no gene assigned.
- YKL216W_peptide -> YKL216W_folding in the cytoplasm. YKL216W folding into c, no gene assigned.
- YKL216W_folding -> YKL216W_misfolding in the cytoplasm. YKL216W Misfolding, no gene assigned.
- YKL216W_misfolding -> YKL216W_subunit in the cytoplasm. YKL216W Misfolding, no gene assigned.
- 408 H2O + 408 ATP + YKL216W_subunit -> 408 H+ + 408 phosphate + 24 L-glutamate + 9 L-methionine + 20 L-alanine + 7 L-glutamine + 408 ADP + 13 L-aspartate + 26 L-glycine + 9 L-arginine + 22 L-asparagine + 19 L-serine + 3 L-cysteine + 3 L-histidine + 23 L-isoleucine + 17 L-proline + 17 L-threonine + 12 L-tyrosine + 29 L-leucine + 25 L-lysine + 20 L-phenylalanine + 17 L-valine in the cytoplasm. r_YKL216W_subunit_degradation, no gene assigned.
- YKL217W_peptide -> YKL217W_translocate_1 in the cytoplasm. YKL217W_Post_translation_PSTA_sec_RAC_complex, no gene assigned.
- H2O + ATP + YKL217W_translocate_1 -> H+ + phosphate + ADP + YKL217W_translocate_2 in the cytoplasm. YKL217W_Post_translation_PSTA_sec_Ssa1_Ydj1_Snl1_complex, no gene assigned.
- YKL217W_translocate_2 -> YKL217W_translocate_3 in the cytoplasm. YKL217W_Post_translation_PSTA_sec_SEC61SEC63C_complex, no gene assigned.
- YKL218C_peptide -> YKL218C_folding in the cytoplasm. YKL218C folding into c, no gene assigned.
- YKL218C_folding -> YKL218C_misfolding in the cytoplasm. YKL218C Misfolding, no gene assigned.
- YKL218C_misfolding -> YKL218C_subunit in the cytoplasm. YKL218C Misfolding, no gene assigned.
- 423 H2O + 423 ATP + YKL218C_subunit -> 423 H+ + 423 phosphate + 20 L-glutamate + 8 L-methionine + 35 L-alanine + 12 L-glutamine + 423 ADP + 16 L-aspartate + 34 L-glycine + 15 L-arginine + 12 L-asparagine + 19 L-serine + 3 L-cysteine + 7 L-histidine + 22 L-isoleucine + 14 L-proline + 15 L-threonine + 9 L-tyrosine + 30 L-leucine + 20 L-lysine + 12 L-phenylalanine + 24 L-valine in the cytoplasm. r_YKL218C_subunit_degradation, no gene assigned.
- YKL220C_peptide -> YKL220C_translocate_1 in the cytoplasm. YKL220C signal peptide recognition, no gene assigned.
- YKL220C_translocate_1 -> YKL220C_translocate_2 in the cytoplasm. YKL220C signal peptide recognition, no gene assigned.
- 2 H2O + 2 GTP + YKL220C_translocate_2 -> H+ + 2 phosphate + 2 GDP + YKL220C_translocate_3 in the cytoplasm. Biding of YKL220C-SRPC-SRC to the translocator SEC61C SRCPC and SRC dissociation, no gene assigned.
- 2 H2O + 2 GTP + YKL220C_translocate_2 -> H+ + 2 phosphate + 2 GDP + YKL220C_translocate_3 in the cytoplasm. Biding of YKL220C-SRPC-SRC to the translocator SEC61C alternative SRCPC and SRC dissociation, no gene assigned.
- 5 Glucose(3)Mannose(9)GlucoseNAc(2)-PP-dolichol + YKL220C -> 5 dolichyl phosphate + YKL220C_G3M9 in the endoplasmic reticulum. YKL220C_ERNG_NG_OSTC_complex ER N-glycosylation, no gene assigned.
- 5 H2O + YKL220C_G3M9 -> 5 D-glucose + YKL220C_G2M9 in the endoplasmic reticulum. YKL220C_ERNG_FLI_NG_Cwh41p_complex ER Glycan trimming I, no gene assigned.
- 5 H2O + YKL220C_G2M9 -> 5 D-glucose + YKL220C_G1M9 in the endoplasmic reticulum. YKL220C_ERNG_FLII_NG_Rot2p_complex ER Glycan trimming II, no gene assigned.
- 5 H2O + YKL220C_G1M9 -> 5 D-glucose + YKL220C_M9 in the endoplasmic reticulum. YKL220C_ERNG_FLIII_NG_Rot2p_complex ER Glycan trimming III, no gene assigned.
- 5 H2O + YKL220C_M9 -> 5 D-mannose + YKL220C_M8 in the endoplasmic reticulum. YKL220C_ERNG_FLIV_NG_Mns1p_complex ER demanosylation I, no gene assigned.
- H2O + GTP + YKL220C_M8 -> H+ + phosphate + GDP + YKL220C_M8_COP_coated in the endoplasmic reticulum. YKL220C_M8_COPII_TransM_ERGL1B_sec_Sec12p_Sar1p_Sec23p_Sec24p_Bet1p_Bos1p_complex Pre budding complex forming for soluble proteins, no gene assigned.
- 18 H2O + 18 ATP + YKL220C_M9 -> 18 H+ + 18 phosphate + 18 ADP + YKL220C_M9_misf in the endoplasmic reticulum. YKL220C M9 ERAD misfold sec Kar2p complex, no gene assigned.
- YKL220C_M9_misf -> YKL220C_M9_misf_G1 in the endoplasmic reticulum. YKL220C M9 ERAD2B, no gene assigned.
- 5 H2O + YKL220C_M9_misf_G1 -> 5 D-mannose + YKL220C_M9_misf_G2 in the endoplasmic reticulum. YKL220C_M9_ER demanosylation_s_ERAD3A_sec_Mns1p_complex, no gene assigned.
- 5 H2O + YKL220C_M9_misf_G2 -> 5 D-mannose + YKL220C_M9_misf_G3 in the endoplasmic reticulum. YKL220C_M9_ERNG_FL_NG_Htm1p_Pdi1P complex ER demanosylation, no gene assigned.
- YKL220C_M9_misf_G3 -> YKL220C_M9_misf_G4 in the endoplasmic reticulum. YKL220C M9 GPImisfoldII, no gene assigned.
- YKL220C_M9_misf_G4 -> YKL220C_M9_misf_G5 in the endoplasmic reticulum. YKL220C_M9_Survaliancecplx formation of misfoled protein_Yos9p_Hrd3p_Hrd1p_Usa1p_Der1p, no gene assigned.
- YKL220C_M9_misf -> YKL220C_M9_misf2 in the endoplasmic reticulum. YKL220C M9 cycle accumulation, no gene assigned.
- 180 H2O + 180 ATP + YKL220C_M9_misf2 -> 180 H+ + 180 phosphate + 180 ADP + YKL220C_M9_misfolding_acc in the endoplasmic reticulum. YKL220C M9 cycle accumulation sec acc kar2p complex, no gene assigned.
- YKR031C_peptide -> YKR031C_translocate_1 in the cytoplasm. YKR031C_Post_translation_PSTA_sec_RAC_complex, no gene assigned.
- H2O + ATP + YKR031C_translocate_1 -> H+ + phosphate + ADP + YKR031C_translocate_2 in the cytoplasm. YKR031C_Post_translation_PSTA_sec_Ssa1_Ydj1_Snl1_complex, no gene assigned.
- YKR031C_translocate_2 -> YKR031C_translocate_3 in the cytoplasm. YKR031C_Post_translation_PSTA_sec_SEC61SEC63C_complex, no gene assigned.
- YKR039W_peptide -> YKR039W_translocate_1 in the cytoplasm. YKR039W_Post_translation_PSTA_sec_RAC_complex, no gene assigned.
- H2O + ATP + YKR039W_translocate_1 -> H+ + phosphate + ADP + YKR039W_translocate_2 in the cytoplasm. YKR039W_Post_translation_PSTA_sec_Ssa1_Ydj1_Snl1_complex, no gene assigned.
- YKR039W_translocate_2 -> YKR039W_translocate_3 in the cytoplasm. YKR039W_Post_translation_PSTA_sec_SEC61SEC63C_complex, no gene assigned.
- YKR053C_peptide -> YKR053C_translocate_1 in the cytoplasm. YKR053C_Post_translation_PSTA_sec_RAC_complex, no gene assigned.
- H2O + ATP + YKR053C_translocate_1 -> H+ + phosphate + ADP + YKR053C_translocate_2 in the cytoplasm. YKR053C_Post_translation_PSTA_sec_Ssa1_Ydj1_Snl1_complex, no gene assigned.
- YKR053C_translocate_2 -> YKR053C_translocate_3 in the cytoplasm. YKR053C_Post_translation_PSTA_sec_SEC61SEC63C_complex, no gene assigned.
- Glucose(3)Mannose(9)GlucoseNAc(2)-PP-dolichol + YKR053C -> dolichyl phosphate + YKR053C_G3M9 in the endoplasmic reticulum. YKR053C_ERNG_NG_OSTC_complex ER N-glycosylation, no gene assigned.
- H2O + YKR053C_G3M9 -> D-glucose + YKR053C_G2M9 in the endoplasmic reticulum. YKR053C_ERNG_FLI_NG_Cwh41p_complex ER Glycan trimming I, no gene assigned.
- H2O + YKR053C_G2M9 -> D-glucose + YKR053C_G1M9 in the endoplasmic reticulum. YKR053C_ERNG_FLII_NG_Rot2p_complex ER Glycan trimming II, no gene assigned.
- H2O + YKR053C_G1M9 -> D-glucose + YKR053C_M9 in the endoplasmic reticulum. YKR053C_ERNG_FLIII_NG_Rot2p_complex ER Glycan trimming III, no gene assigned.
- H2O + YKR053C_M9 -> D-mannose + YKR053C_M8 in the endoplasmic reticulum. YKR053C_ERNG_FLIV_NG_Mns1p_complex ER demanosylation I, no gene assigned.
- H2O + GTP + YKR053C_M8 -> H+ + phosphate + GDP + YKR053C_M8_COP_coated in the endoplasmic reticulum. YKR053C_M8_COPII_TransM_ERGL1B_sec_Sec12p_Sar1p_Sec23p_Sec24p_Bet1p_Bos1p_complex Pre budding complex forming for soluble proteins, no gene assigned.
- 10 H2O + 10 ATP + YKR053C_M9 -> 10 H+ + 10 phosphate + 10 ADP + YKR053C_M9_misf in the endoplasmic reticulum. YKR053C M9 ERAD misfold sec Kar2p complex, no gene assigned.
- YKR053C_M9_misf -> YKR053C_M9_misf_G1 in the endoplasmic reticulum. YKR053C M9 ERAD2B, no gene assigned.
- H2O + YKR053C_M9_misf_G1 -> D-mannose + YKR053C_M9_misf_G2 in the endoplasmic reticulum. YKR053C_M9_ER demanosylation_s_ERAD3A_sec_Mns1p_complex, no gene assigned.
- H2O + YKR053C_M9_misf_G2 -> D-mannose + YKR053C_M9_misf_G3 in the endoplasmic reticulum. YKR053C_M9_ERNG_FL_NG_Htm1p_Pdi1P complex ER demanosylation, no gene assigned.
- YKR053C_M9_misf_G3 -> YKR053C_M9_misf_G4 in the endoplasmic reticulum. YKR053C M9 GPImisfoldII, no gene assigned.
- YKR053C_M9_misf_G4 -> YKR053C_M9_misf_G5 in the endoplasmic reticulum. YKR053C M9 sec Cue1p Ubc6p Ubc7p Hrd1p Hrd3p Der1p complex, no gene assigned.
- YKR053C_M9_misf_G4 -> YKR053C_M9_misf_G5 in the endoplasmic reticulum. YKR053C M9 ERADM2 sec Cue1p Ubc6p Ubc7p Doa10p complex, no gene assigned.
- YKR053C_M9_misf -> YKR053C_M9_misf2 in the endoplasmic reticulum. YKR053C M9 cycle accumulation, no gene assigned.
- 100 H2O + 100 ATP + YKR053C_M9_misf2 -> 100 H+ + 100 phosphate + 100 ADP + YKR053C_M9_misfolding_acc in the endoplasmic reticulum. YKR053C M9 cycle accumulation sec acc kar2p complex, no gene assigned.
- YKR058W_peptide -> YKR058W_translocate_1 in the cytoplasm. YKR058W signal peptide recognition, no gene assigned.
- YKR058W_translocate_1 -> YKR058W_translocate_2 in the cytoplasm. YKR058W signal peptide recognition, no gene assigned.
- 2 H2O + 2 GTP + YKR058W_translocate_2 -> H+ + 2 phosphate + 2 GDP + YKR058W_translocate_3 in the cytoplasm. Biding of YKR058W-SRPC-SRC to the translocator SEC61C SRCPC and SRC dissociation, no gene assigned.
- 2 H2O + 2 GTP + YKR058W_translocate_2 -> H+ + 2 phosphate + 2 GDP + YKR058W_translocate_3 in the cytoplasm. Biding of YKR058W-SRPC-SRC to the translocator SEC61C alternative SRCPC and SRC dissociation, no gene assigned.
- YKR061W_peptide -> YKR061W_translocate_1 in the cytoplasm. YKR061W signal peptide recognition, no gene assigned.
- YKR061W_translocate_1 -> YKR061W_translocate_2 in the cytoplasm. YKR061W signal peptide recognition, no gene assigned.
- 2 H2O + 2 GTP + YKR061W_translocate_2 -> H+ + 2 phosphate + 2 GDP + YKR061W_translocate_3 in the cytoplasm. Biding of YKR061W-SRPC-SRC to the translocator SEC61C SRCPC and SRC dissociation, no gene assigned.
- 2 H2O + 2 GTP + YKR061W_translocate_2 -> H+ + 2 phosphate + 2 GDP + YKR061W_translocate_3 in the cytoplasm. Biding of YKR061W-SRPC-SRC to the translocator SEC61C alternative SRCPC and SRC dissociation, no gene assigned.
- 4 Glucose(3)Mannose(9)GlucoseNAc(2)-PP-dolichol + YKR061W -> 4 dolichyl phosphate + YKR061W_G3M9 in the endoplasmic reticulum. YKR061W_ERNG_NG_OSTC_complex ER N-glycosylation, no gene assigned.
- 4 H2O + YKR061W_G3M9 -> 4 D-glucose + YKR061W_G2M9 in the endoplasmic reticulum. YKR061W_ERNG_FLI_NG_Cwh41p_complex ER Glycan trimming I, no gene assigned.
- 4 H2O + YKR061W_G2M9 -> 4 D-glucose + YKR061W_G1M9 in the endoplasmic reticulum. YKR061W_ERNG_FLII_NG_Rot2p_complex ER Glycan trimming II, no gene assigned.
- 4 H2O + YKR061W_G1M9 -> 4 D-glucose + YKR061W_M9 in the endoplasmic reticulum. YKR061W_ERNG_FLIII_NG_Rot2p_complex ER Glycan trimming III, no gene assigned.
- 4 H2O + YKR061W_M9 -> 4 D-mannose + YKR061W_M8 in the endoplasmic reticulum. YKR061W_ERNG_FLIV_NG_Mns1p_complex ER demanosylation I, no gene assigned.
- H2O + GTP + YKR061W_M8 -> H+ + phosphate + GDP + YKR061W_M8_COP_coated in the endoplasmic reticulum. YKR061W_M8_COPII_TransM_ERGL1B_sec_Sec12p_Sar1p_Sec23p_Sec24p_Bet1p_Bos1p_complex Pre budding complex forming for soluble proteins, no gene assigned.
- 11 H2O + 11 ATP + YKR061W_M9 -> 11 H+ + 11 phosphate + 11 ADP + YKR061W_M9_misf in the endoplasmic reticulum. YKR061W M9 ERAD misfold sec Kar2p complex, no gene assigned.
- YKR061W_M9_misf -> YKR061W_M9_misf_G1 in the endoplasmic reticulum. YKR061W M9 ERAD2B, no gene assigned.
- 4 H2O + YKR061W_M9_misf_G1 -> 4 D-mannose + YKR061W_M9_misf_G2 in the endoplasmic reticulum. YKR061W_M9_ER demanosylation_s_ERAD3A_sec_Mns1p_complex, no gene assigned.
- 4 H2O + YKR061W_M9_misf_G2 -> 4 D-mannose + YKR061W_M9_misf_G3 in the endoplasmic reticulum. YKR061W_M9_ERNG_FL_NG_Htm1p_Pdi1P complex ER demanosylation, no gene assigned.
- YKR061W_M9_misf_G3 -> YKR061W_M9_misf_G4 in the endoplasmic reticulum. YKR061W M9 GPImisfoldII, no gene assigned.
- YKR061W_M9_misf_G4 -> YKR061W_M9_misf_G5 in the endoplasmic reticulum. YKR061W_M9_Survaliancecplx formation of misfoled protein_Yos9p_Hrd3p_Hrd1p_Usa1p_Der1p, no gene assigned.
- YKR061W_M9_misf -> YKR061W_M9_misf2 in the endoplasmic reticulum. YKR061W M9 cycle accumulation, no gene assigned.
- 110 H2O + 110 ATP + YKR061W_M9_misf2 -> 110 H+ + 110 phosphate + 110 ADP + YKR061W_M9_misfolding_acc in the endoplasmic reticulum. YKR061W M9 cycle accumulation sec acc kar2p complex, no gene assigned.
- YKR067W_peptide -> YKR067W_folding in the cytoplasm. YKR067W folding into c, no gene assigned.
- YKR067W_folding -> YKR067W_misfolding in the cytoplasm. YKR067W Misfolding, no gene assigned.
- YKR067W_misfolding -> YKR067W_subunit in the cytoplasm. YKR067W Misfolding, no gene assigned.
- 965 H2O + 965 ATP + YKR067W_subunit -> 965 H+ + 965 phosphate + 37 L-glutamate + 11 L-methionine + 47 L-alanine + 19 L-glutamine + 965 ADP + 36 L-aspartate + 34 L-glycine + 41 L-arginine + 32 L-asparagine + 68 L-serine + 8 L-cysteine + 16 L-histidine + 57 L-isoleucine + 41 L-proline + 39 L-threonine + 4 L-tryptophan + 27 L-tyrosine + 72 L-leucine + 61 L-lysine + 39 L-phenylalanine + 55 L-valine in the cytoplasm. r_YKR067W_subunit_degradation, no gene assigned.
- YKR069W_peptide -> YKR069W_folding in the cytoplasm. YKR069W folding into c, no gene assigned.
- YKR069W_folding -> YKR069W_misfolding in the cytoplasm. YKR069W Misfolding, no gene assigned.
- YKR069W_misfolding -> YKR069W_subunit in the cytoplasm. YKR069W Misfolding, no gene assigned.
- 770 H2O + 770 ATP + YKR069W_subunit -> 770 H+ + 770 phosphate + 44 L-glutamate + 10 L-methionine + 25 L-alanine + 22 L-glutamine + 770 ADP + 32 L-aspartate + 44 L-glycine + 29 L-arginine + 23 L-asparagine + 39 L-serine + 7 L-cysteine + 10 L-histidine + 45 L-isoleucine + 34 L-proline + 35 L-threonine + 6 L-tryptophan + 10 L-tyrosine + 62 L-leucine + 42 L-lysine + 27 L-phenylalanine + 48 L-valine in the cytoplasm. r_YKR069W_subunit_degradation, no gene assigned.
- YKR076W_peptide -> YKR076W_folding in the cytoplasm. YKR076W folding into c, no gene assigned.
- YKR076W_folding -> YKR076W_misfolding in the cytoplasm. YKR076W Misfolding, no gene assigned.
- YKR076W_misfolding -> YKR076W_subunit in the cytoplasm. YKR076W Misfolding, no gene assigned.
- 481 H2O + 481 ATP + YKR076W_subunit -> 481 H+ + 481 phosphate + 23 L-glutamate + 4 L-methionine + 19 L-alanine + 12 L-glutamine + 481 ADP + 29 L-aspartate + 17 L-glycine + 20 L-arginine + 15 L-asparagine + 27 L-serine + 3 L-cysteine + 14 L-histidine + 23 L-isoleucine + 14 L-proline + 23 L-threonine + 10 L-tryptophan + 20 L-tyrosine + 27 L-leucine + 28 L-lysine + 20 L-phenylalanine + 23 L-valine in the cytoplasm. r_YKR076W_subunit_degradation, no gene assigned.
- YKR080W_peptide -> YKR080W_folding in the cytoplasm. YKR080W folding into c, no gene assigned.
- YKR080W_folding -> YKR080W_misfolding in the cytoplasm. YKR080W Misfolding, no gene assigned.
- YKR080W_misfolding -> YKR080W_subunit in the cytoplasm. YKR080W Misfolding, no gene assigned.
- 416 H2O + 416 ATP + YKR080W_subunit -> 416 H+ + 416 phosphate + 24 L-glutamate + 8 L-methionine + 18 L-alanine + 9 L-glutamine + 416 ADP + 17 L-aspartate + 18 L-glycine + 12 L-arginine + 26 L-asparagine + 16 L-serine + 6 L-cysteine + 5 L-histidine + 19 L-isoleucine + 11 L-proline + 15 L-threonine + L-tryptophan + 16 L-tyrosine + 33 L-leucine + 28 L-lysine + 11 L-phenylalanine + 28 L-valine in the cytoplasm. r_YKR080W_subunit_degradation, no gene assigned.
- YKR089C_peptide -> YKR089C_folding in the cytoplasm. YKR089C folding into c, no gene assigned.
- YKR089C_folding -> YKR089C_misfolding in the cytoplasm. YKR089C Misfolding, no gene assigned.
- YKR089C_misfolding -> YKR089C_subunit in the cytoplasm. YKR089C Misfolding, no gene assigned.
- 1183 H2O + 1183 ATP + YKR089C_subunit -> 1183 H+ + 1183 phosphate + 57 L-glutamate + 23 L-methionine + 38 L-alanine + 30 L-glutamine + 1183 ADP + 53 L-aspartate + 46 L-glycine + 51 L-arginine + 57 L-asparagine + 103 L-serine + 9 L-cysteine + 23 L-histidine + 62 L-isoleucine + 41 L-proline + 56 L-threonine + 8 L-tryptophan + 22 L-tyrosine + 96 L-leucine + 62 L-lysine + 37 L-phenylalanine + 37 L-valine in the cytoplasm. r_YKR089C_subunit_degradation, no gene assigned.
- YKR093W_peptide -> YKR093W_translocate_1 in the cytoplasm. YKR093W_Post_translation_PSTA_sec_RAC_complex, no gene assigned.
- H2O + ATP + YKR093W_translocate_1 -> H+ + phosphate + ADP + YKR093W_translocate_2 in the cytoplasm. YKR093W_Post_translation_PSTA_sec_Ssa1_Ydj1_Snl1_complex, no gene assigned.
- YKR093W_translocate_2 -> YKR093W_translocate_3 in the cytoplasm. YKR093W_Post_translation_PSTA_sec_SEC61SEC63C_complex, no gene assigned.
- YKR097W_peptide -> YKR097W_folding in the cytoplasm. YKR097W folding into c, no gene assigned.
- YKR097W_folding -> YKR097W_misfolding in the cytoplasm. YKR097W Misfolding, no gene assigned.
- YKR097W_misfolding -> YKR097W_subunit in the cytoplasm. YKR097W Misfolding, no gene assigned.
- 713 H2O + 713 ATP + YKR097W_subunit -> 713 H+ + 713 phosphate + 36 L-glutamate + 15 L-methionine + 43 L-alanine + 15 L-glutamine + 713 ADP + 27 L-aspartate + 36 L-glycine + 21 L-arginine + 27 L-asparagine + 42 L-serine + 10 L-cysteine + 16 L-histidine + 36 L-isoleucine + 31 L-proline + 39 L-threonine + 8 L-tryptophan + 22 L-tyrosine + 40 L-leucine + 32 L-lysine + 21 L-phenylalanine + 33 L-valine in the cytoplasm. r_YKR097W_subunit_degradation, no gene assigned.
- YLL015W_peptide -> YLL015W_translocate_1 in the cytoplasm. YLL015W_Post_translation_PSTA_sec_RAC_complex, no gene assigned.
- H2O + ATP + YLL015W_translocate_1 -> H+ + phosphate + ADP + YLL015W_translocate_2 in the cytoplasm. YLL015W_Post_translation_PSTA_sec_Ssa1_Ydj1_Snl1_complex, no gene assigned.
- YLL015W_translocate_2 -> YLL015W_translocate_3 in the cytoplasm. YLL015W_Post_translation_PSTA_sec_SEC61SEC63C_complex, no gene assigned.
- Glucose(3)Mannose(9)GlucoseNAc(2)-PP-dolichol + YLL015W -> dolichyl phosphate + YLL015W_G3M9 in the endoplasmic reticulum. YLL015W_ERNG_NG_OSTC_complex ER N-glycosylation, no gene assigned.
- H2O + YLL015W_G3M9 -> D-glucose + YLL015W_G2M9 in the endoplasmic reticulum. YLL015W_ERNG_FLI_NG_Cwh41p_complex ER Glycan trimming I, no gene assigned.